One subsystem of Gut microbiome atlas model msp_0318, a genome-scale metabolic model of Alistipes indistinctus (metagenomic species pangenome msp_0318): 162 reactions.
The model file names no subsystems; reactions are grouped by the subsystem or pathway that their identifiers have in BiGG, VMH, KEGG or MetaCyc, so a group may be only a fragment of its pathway.

1. cytochrome-c peroxidase, EC 1.11.1.5
   2 Cytochrome c2+ [cytosol] + 2 H+ [extracellular] + H2O2 [extracellular] -> 2 Cytochrome c3+ [cytosol] + 2 H2O [extracellular]

2. t_Cl
   Cl- [boundary] <-> Cl- [cytosol]

3. t_Sulfate
   Sulfate [boundary] <-> Sulfate [cytosol]

4. t_Cu2+
   Cu2+ [boundary] <-> Cu2+ [cytosol]

5. t_Mg
   Mg [boundary] <-> Mg [cytosol]

6. t_Ca2+
   Ca2+ [boundary] <-> Ca2+ [cytosol]

7. t_NH3
   NH3 [boundary] <-> NH3 [cytosol]

8. t_H2O
   H2O [boundary] <-> H2O [cytosol]

9. t_Biomass
   Biomass [boundary] <-> Biomass [cytosol]

10. t_Butyrate
   Butyrate [boundary] <-> Butyrate [cytosol]

11. t_D-Lactate
   D-Lactate [boundary] <-> D-Lactate [cytosol]

12. t_Formate
   Formate [boundary] <-> Formate [cytosol]

13. t_H2
   H2 [boundary] <-> H2 [cytosol]

14. t_Nitrite
   Nitrite [boundary] <-> Nitrite [cytosol]

15. t_Phosphate
   Phosphate [boundary] <-> Phosphate [cytosol]

16. t_Propionate
   Propionate [boundary] <-> Propionate [cytosol]

17. t_O2
   O2 [boundary] <-> O2 [cytosol]

18. t_D-Glucose
   D-Glucose [boundary] <-> D-Glucose [cytosol]

19. t_CO2
   CO2 [boundary] <-> CO2 [cytosol]

20. t_Acetate
   Acetate [boundary] <-> Acetate [cytosol]

21. t_Succinate
   Succinate [boundary] <-> Succinate [cytosol]

22. t_(S,S)-2,3-Butanediol
   (S,S)-2,3-Butanediol [boundary] <-> (S,S)-2,3-Butanediol [cytosol]

23. t_H2S
   H2S [boundary] <-> H2S [cytosol]

24. t_Fe2
   Fe2+ [boundary] <-> Fe2+ [cytosol]

25. t_fe3
   fe3 [boundary] <-> fe3 [cytosol]

26. t_Acetaldehyde
   Acetaldehyde [boundary] <-> Acetaldehyde [cytosol]

27. t_Adenosine
   Adenosine [boundary] <-> Adenosine [cytosol]

28. t_AMP
   AMP [boundary] <-> AMP [cytosol]

29. t_Amylotriose
   Amylotriose [boundary] <-> Amylotriose [cytosol]

30. t_BIOT
   BIOT [boundary] <-> BIOT [cytosol]

31. t_Choline
   Choline [boundary] <-> Choline [cytosol]

32. t_Cytidine
   Cytidine [boundary] <-> Cytidine [cytosol]

33. t_Cytosine
   Cytosine [boundary] <-> Cytosine [cytosol]

34. t_DAlanine
   D-Alanine [boundary] <-> D-Alanine [cytosol]

35. t_Deoxyadenosine
   Deoxyadenosine [boundary] <-> Deoxyadenosine [cytosol]

36. t_Deoxycytidine
   Deoxycytidine [boundary] <-> Deoxycytidine [cytosol]

37. t_Deoxyguanosine
   Deoxyguanosine [boundary] <-> Deoxyguanosine [cytosol]

38. t_Deoxyinosine
   Deoxyinosine [boundary] <-> Deoxyinosine [cytosol]

39. t_Deoxyuridine
   Deoxyuridine [boundary] <-> Deoxyuridine [cytosol]

40. t_DRibose
   D-Ribose [boundary] <-> D-Ribose [cytosol]

41. t_DSerine
   D-Serine [boundary] <-> D-Serine [cytosol]

42. t_GLUM
   GLUM [boundary] <-> GLUM [cytosol]

43. t_Glycerol
   Glycerol [boundary] <-> Glycerol [cytosol]

44. t_GSH
   GSH [boundary] <-> GSH [cytosol]

45. t_Guanine
   Guanine [boundary] <-> Guanine [cytosol]

46. t_H2S2O3
   H2S2O3 [boundary] <-> H2S2O3 [cytosol]

47. t_Heme
   Heme [boundary] <-> Heme [cytosol]

48. t_Homocysteine
   Homocysteine [boundary] <-> Homocysteine [cytosol]

49. t_HYXN
   HYXN [boundary] <-> HYXN [cytosol]

50. t_Inosine
   Inosine [boundary] <-> Inosine [cytosol]

51. t_LACT
   LACT [boundary] <-> LACT [cytosol]

52. t_LAlanine
   L-Alanine [boundary] <-> L-Alanine [cytosol]

53. t_LArabinose
   L-Arabinose [boundary] <-> L-Arabinose [cytosol]

54. t_LArginine
   L-Arginine [boundary] <-> L-Arginine [cytosol]

55. t_LAsparagine
   L-Asparagine [boundary] <-> L-Asparagine [cytosol]

56. t_LAspartate
   L-Aspartate [boundary] <-> L-Aspartate [cytosol]

57. t_LCysteine
   L-Cysteine [boundary] <-> L-Cysteine [cytosol]

58. t_LGlutamate
   L-Glutamate [boundary] <-> L-Glutamate [cytosol]

59. t_LGlutamine
   L-Glutamine [boundary] <-> L-Glutamine [cytosol]

60. t_LHistidine
   L-Histidine [boundary] <-> L-Histidine [cytosol]

61. t_LInositol
   L-Inositol [boundary] <-> L-Inositol [cytosol]

62. t_LIsoleucine
   L-Isoleucine [boundary] <-> L-Isoleucine [cytosol]

63. t_LLeucine
   L-Leucine [boundary] <-> L-Leucine [cytosol]

64. t_LLysine
   L-Lysine [boundary] <-> L-Lysine [cytosol]

65. t_LMethionine
   L-Methionine [boundary] <-> L-Methionine [cytosol]

66. t_LPhenylalanine
   L-Phenylalanine [boundary] <-> L-Phenylalanine [cytosol]

67. t_LThreonine
   L-Threonine [boundary] <-> L-Threonine [cytosol]

68. t_LTryptophan
   L-Tryptophan [boundary] <-> L-Tryptophan [cytosol]

69. t_LTyrosine
   L-Tyrosine [boundary] <-> L-Tyrosine [cytosol]

70. t_LValine
   L-Valine [boundary] <-> L-Valine [cytosol]

71. t_Maltose
   Maltose [boundary] <-> Maltose [cytosol]

72. t_Niacin
   Niacin [boundary] <-> Niacin [cytosol]

73. t_Ornithine
   Ornithine [boundary] <-> Ornithine [cytosol]

74. t_PPi
   PPi [boundary] <-> PPi [cytosol]

75. t_Pyridoxol
   Pyridoxol [boundary] <-> Pyridoxol [cytosol]

76. t_XAN
   XAN [boundary] <-> XAN [cytosol]

77. t_(R)3Hydroxybutanoate
   (R)-3-Hydroxybutanoate [boundary] <-> (R)-3-Hydroxybutanoate [cytosol]

78. t_5Deoxyadenosine
   5'-Deoxyadenosine [boundary] <-> 5'-Deoxyadenosine [cytosol]

79. t_Acetoacetate
   Acetoacetate [boundary] <-> Acetoacetate [cytosol]

80. t_Calomide
   Calomide [boundary] <-> Calomide [cytosol]

81. t_Carnosine
   Carnosine [boundary] <-> Carnosine [cytosol]

82. t_Cbl
   Cbl [boundary] <-> Cbl [cytosol]

83. t_Citrate
   Citrate [boundary] <-> Citrate [cytosol]

84. t_CysGly
   Cys-Gly [boundary] <-> Cys-Gly [cytosol]

85. t_Dulcose
   Dulcose [boundary] <-> Dulcose [cytosol]

86. t_Glycine
   Glycine [boundary] <-> Glycine [cytosol]

87. t_Glycolaldehyde
   Glycolaldehyde [boundary] <-> Glycolaldehyde [cytosol]

88. t_LProline
   L-Proline [boundary] <-> L-Proline [cytosol]

89. t_Maltohexaose
   Maltohexaose [boundary] <-> Maltohexaose [cytosol]

90. t_Methanol
   Methanol [boundary] <-> Methanol [cytosol]

91. t_NAcetylDglucosamine
   N-Acetyl-D-glucosamine [boundary] <-> N-Acetyl-D-glucosamine [cytosol]

92. t_PM
   PM [boundary] <-> PM [cytosol]

93. t_Putrescine
   Putrescine [boundary] <-> Putrescine [cytosol]

94. t_Pyridoxal
   Pyridoxal [boundary] <-> Pyridoxal [cytosol]

95. t_Riboflavin
   Riboflavin [boundary] <-> Riboflavin [cytosol]

96. t_Sorbitol
   Sorbitol [boundary] <-> Sorbitol [cytosol]

97. t_Spermidine
   Spermidine [boundary] <-> Spermidine [cytosol]

98. t_Sucrose
   Sucrose [boundary] <-> Sucrose [cytosol]

99. t_Taurine
   Taurine [boundary] <-> Taurine [cytosol]

100. t_Thiamin
   Thiamin [boundary] <-> Thiamin [cytosol]

101. t_Thyminose
   Thyminose [boundary] <-> Thyminose [cytosol]

102. t_TRHL
   TRHL [boundary] <-> TRHL [cytosol]

103. t_Uracil
   Uracil [boundary] <-> Uracil [cytosol]

104. t_Uridine
   Uridine [boundary] <-> Uridine [cytosol]

105. t_Mn2+
   Mn2+ [boundary] <-> Mn2+ [cytosol]

106. t_Formaldehyde
   Formaldehyde [boundary] <-> Formaldehyde [cytosol]

107. t_Fumarate
   Fumarate [boundary] <-> Fumarate [cytosol]

108. t_Oxidized glutathione
   Oxidized glutathione [boundary] <-> Oxidized glutathione [cytosol]

109. t_Adenine
   Adenine [boundary] <-> Adenine [cytosol]

110. t_Nicotinamide
   Nicotinamide [boundary] <-> Nicotinamide [cytosol]

111. t_4-Hydroxybenzoate
   4-Hydroxybenzoate [boundary] <-> 4-Hydroxybenzoate [cytosol]

112. t_Co2+
   Co2+ [boundary] <-> Co2+ [cytosol]

113. t_D-Glutamate
   D-Glutamate [boundary] <-> D-Glutamate [cytosol]

114. t_Chorismate
   Chorismate [boundary] <-> Chorismate [cytosol]

115. t_Folate
   Folate [boundary] <-> Folate [cytosol]

116. t_N-Acetyl-D-mannosamine
   N-Acetyl-D-mannosamine [boundary] <-> N-Acetyl-D-mannosamine [cytosol]

117. t_Siroheme
   Siroheme [boundary] <-> Siroheme [cytosol]

118. t_Selenate
   Selenate [boundary] <-> Selenate [cytosol]

119. t_Menaquinone 7
   Menaquinone 7 [boundary] <-> Menaquinone 7 [cytosol]

120. NADH dehydrogenase (menaquinone-7 & 4 protons), EC 1.6.5.3
   NADH [cytosol] + 5 H+ [cytosol] + Menaquinone 7 [cytosol] -> NAD [cytosol] + mql7 [cytosol] + 4 H+ [extracellularC]

121. NADH dehydrogenase (Menaquinone 7 & 2 protons)
   NADH [cytosol] + 3 H+ [cytosol] + Menaquinone 7 [cytosol] -> NAD [cytosol] + mql7 [cytosol] + 2 H+ [extracellularC]

122. t_2-Demethylmenaquinone 8
   2-Demethylmenaquinone 8 [boundary] <-> 2-Demethylmenaquinone 8 [cytosol]

123. NADH dehydrogenase (demethylmenaquinone-8 & 3 protons) (periplasm), EC 1.6.5.3
   NADH [cytosol] + 2-Demethylmenaquinone 8 [cytosol] + H+ [extracellularC] -> NAD [cytosol] + 2-Demethylmenaquinol 8 [cytosol]

124. NADH dehydrogenase (demethylmenaquinone-8 & 2.8 protons), EC 1.6.5.3
   NADH [cytosol] + 3.8 H+ [cytosol] + 2-Demethylmenaquinone 8 [cytosol] -> NAD [cytosol] + 2-Demethylmenaquinol 8 [cytosol] + 2.8 H+ [extracellularC]

125. t_Menaquinone 8
   Menaquinone 8 [boundary] <-> Menaquinone 8 [cytosol]

126. NADH dehydrogenase (menaquinone-8 & 3 protons) (periplasm), EC 1.6.5.3
   NADH [cytosol] + 4 H+ [cytosol] + Menaquinone 8 [cytosol] -> NAD [cytosol] + Menaquinol 8 [cytosol] + 3 H+ [extracellularC]

127. NADH dehydrogenase (menaquinone-8 & 2 protons), EC 1.6.5.3
   NADH [cytosol] + 3 H+ [cytosol] + Menaquinone 8 [cytosol] -> NAD [cytosol] + Menaquinol 8 [cytosol] + 2 H+ [extracellularC]

128. t_Ubiquinone-8
   Ubiquinone-8 [boundary] <-> Ubiquinone-8 [cytosol]

129. t_2-Oxobutyrate
   2-Oxobutyrate [boundary] <-> 2-Oxobutyrate [cytosol]

130. t_3MOP
   3MOP [boundary] <-> 3MOP [cytosol]

131. t_ABEE
   ABEE [boundary] <-> ABEE [cytosol]

132. t_Neu5Ac
   Neu5Ac [boundary] <-> Neu5Ac [cytosol]

133. t_Glycerol-3-phosphate
   Glycerol-3-phosphate [boundary] <-> Glycerol-3-phosphate [cytosol]

134. t_H+
   H+ [boundary] <-> H+ [cytosol]

135. t_indol
   indol [boundary] <-> indol [cytosol]

136. t_Nicotinamide ribonucleotide
   Nicotinamide ribonucleotide [boundary] <-> Nicotinamide ribonucleotide [cytosol]

137. t_PAN
   PAN [boundary] <-> PAN [cytosol]

138. t_Pyridoxal phosphate
   Pyridoxal phosphate [boundary] <-> Pyridoxal phosphate [cytosol]

139. t_Zn2+
   Zn2+ [boundary] <-> Zn2+ [cytosol]

140. t_1,2-Diacyl-sn-glycerol dioctadecanoyl
   1,2-Diacyl-sn-glycerol dioctadecanoyl [boundary] <-> 1,2-Diacyl-sn-glycerol dioctadecanoyl [cytosol]

141. t_meso-2,6-Diaminopimelate
   meso-2,6-Diaminopimelate [boundary] <-> meso-2,6-Diaminopimelate [cytosol]

142. t_L-Serine
   L-Serine [boundary] <-> L-Serine [cytosol]

143. t_D-Fructose
   D-Fructose [boundary] <-> D-Fructose [cytosol]

144. t_D-Mannose
   D-Mannose [boundary] <-> D-Mannose [cytosol]

145. t_L-Rhamnose
   L-Rhamnose [boundary] <-> L-Rhamnose [cytosol]

146. t_beta D-Galactose
   beta D-Galactose [boundary] <-> beta D-Galactose [cytosol]

147. t_L-Fucose
   L-Fucose [boundary] <-> L-Fucose [cytosol]

148. t_Arabinan
   Arabinan [boundary] <-> Arabinan [cytosol]

149. t_Starch
   Starch [boundary] <-> Starch [cytosol]

150. t_octanoate
   octanoate [boundary] <-> octanoate [cytosol]

151. t_Melibiose
   Melibiose [boundary] <-> Melibiose [cytosol]

152. t_Amylose
   Amylose [boundary] <-> Amylose [cytosol]

153. t_Raffinose_Melitose
   Melitose [boundary] <-> Melitose [cytosol]

154. t_Isovaleric_acid
   Isovaleric acid [boundary] <-> Isovaleric acid [cytosol]

155. t_H2O2
   H2O2 [boundary] <-> H2O2 [cytosol]

156. NADH dehydrogenase (ubiquinone-8 & 3 protons) (periplasm), EC 1.6.5.3
   NADH [cytosol] + 4 H+ [cytosol] + Ubiquinone-8 [cytosol] -> NAD [cytosol] + Ubiquinol-8 [cytosol] + 3 H+ [extracellularC]

157. NADH:ubiquinone oxidoreductase, EC 1.6.5.3, 1.6.99.3
   QH2 [cytosol] -> Q [cytosol] + 2 H+ [extracellularC]

158. NADH dehydrogenase (ubiquinone-8 & 4 protons), EC 1.6.5.3
   NADH [cytosol] + 5 H+ [cytosol] + Ubiquinone-8 [cytosol] -> NAD [cytosol] + Ubiquinol-8 [cytosol] + 4 H+ [extracellularC]

159. NADH dehydrogenase (methylmenaquinone-7 & 4 protons), EC 1.6.5.3
   NADH [cytosol] + 5 H+ [cytosol] + methylmenaquinone 7 [cytosol] -> NAD [cytosol] + methymenaquinol 7 [cytosol] + 4 H+ [extracellularC]

160. NADH dehydrogenase (ubiquinone-8 & 3.5 protons), EC 1.6.5.3
   NADH [cytosol] + 4.5 H+ [cytosol] + Ubiquinone-8 [cytosol] -> NAD [cytosol] + Ubiquinol-8 [cytosol] + 3.5 H+ [extracellularC]

161. t_Sulfite
   Sulfite [boundary] <-> Sulfite [cytosol]

162. t_Nitrogen
   N2 [boundary] <-> N2 [cytosol]

Subsystem: Transport